A KEGG organism pathway
Organism: Prevotella sp. oral taxon 299 (Prokaryotes > Bacteria > Bacteroidota > Prevotella) (part 2 of 2)
Genes are placed on KEGG's reference pathway by orthology. The organism may not use every step.

## Further reactions
- Acetate <=> Acetyl-CoA. ATP + Acetate + CoA <=> AMP + Diphosphate + Acetyl-CoA (R00235, EC 6.2.1.1). Catalysed by acetyl-CoA synthetase: HMPREF0669_00675.
- Malonyl-CoA <=> Dodecanoyl-[acyl-carrier protein]. Malonyl-CoA + Acetyl-CoA <=> Dodecanoyl-[acyl-carrier protein] (R11671). Catalysed by 3-oxoacyl-[acyl-carrier protein] reductase: HMPREF0669_00317; enoyl-[acyl-carrier protein] reductase I: HMPREF0669_01720; [acyl-carrier-protein] S-malonyltransferase: HMPREF0669_01620.
- L-Aspartate <=> Oxaloacetate. L-Aspartate + 2-Oxoglutarate <=> Oxaloacetate + L-Glutamate (R00355, EC 2.6.1.1). Catalysed by aspartate aminotransferase: HMPREF0669_00355, HMPREF0669_01123.
- Oxaloacetate <=> Phosphoenolpyruvate. ATP + Oxaloacetate <=> ADP + Phosphoenolpyruvate + CO2 (R00341, EC 4.1.1.49). Catalysed by phosphoenolpyruvate carboxykinase (ATP): HMPREF0669_00767.
- Pyruvate <=> Phosphoenolpyruvate. ATP + Pyruvate <=> ADP + Phosphoenolpyruvate (R00200, EC 2.7.1.40). Catalysed by pyruvate kinase: HMPREF0669_00073.
- Pyruvate <=> Acetyl-CoA. 2 Reduced ferredoxin + Acetyl-CoA + CO2 + 2 H+ <=> 2 Oxidized ferredoxin + Pyruvate + CoA (R01196, EC 1.2.7.1, 1.2.7.11). Catalysed by 2-oxoglutarate/2-oxoacid ferredoxin oxidoreductase subunit alpha: HMPREF0669_00570; 2-oxoglutarate/2-oxoacid ferredoxin oxidoreductase subunit beta: HMPREF0669_00569; pyruvate-ferredoxin/flavodoxin oxidoreductase: HMPREF0669_01286.
- L-Tyrosine <=> 3-(4-Hydroxyphenyl)pyruvate. L-Tyrosine + 2-Oxoglutarate <=> 3-(4-Hydroxyphenyl)pyruvate + L-Glutamate (R00734, EC 2.6.1.1, 2.6.1.9). Catalysed by aspartate aminotransferase: HMPREF0669_00355, HMPREF0669_01123; histidinol-phosphate aminotransferase: HMPREF0669_00711, HMPREF0669_01901.
- Dimethylallyl diphosphate <=> tRNA containing 6-isopentenyladenosine. Dimethylallyl diphosphate + tRNA adenine <=> Diphosphate + tRNA containing 6-isopentenyladenosine (R01122, EC 2.5.1.75). Catalysed by tRNA dimethylallyltransferase: HMPREF0669_00384, HMPREF0669_00491.
- Dimethylallyl diphosphate <=> 1-Hydroxy-2-methyl-2-butenyl 4-diphosphate. Dimethylallyl diphosphate + 2 Oxidized ferredoxin + H2O <=> 1-Hydroxy-2-methyl-2-butenyl 4-diphosphate + 2 Reduced ferredoxin + 2 H+ (R08210, EC 1.17.7.4). Catalysed by 4-hydroxy-3-methylbut-2-en-1-yl diphosphate reductase: HMPREF0669_00066.
- 2-Oxoglutarate <=> Succinyl-CoA. 2 Reduced ferredoxin + Succinyl-CoA + CO2 + 2 H+ <=> 2 Oxidized ferredoxin + 2-Oxoglutarate + CoA (R01197, EC 1.2.7.11, 1.2.7.3). Catalysed by 2-oxoglutarate/2-oxoacid ferredoxin oxidoreductase subunit alpha: HMPREF0669_00570; 2-oxoglutarate/2-oxoacid ferredoxin oxidoreductase subunit beta: HMPREF0669_00569; 2-oxoglutarate ferredoxin oxidoreductase subunit delta: HMPREF0669_00571; 2-oxoglutarate ferredoxin oxidoreductase subunit gamma: HMPREF0669_00568.
- Coproporphyrinogen III <=> Coproporphyrin III. Coproporphyrinogen III + 3 Oxygen <=> Coproporphyrin III + 3 Hydrogen peroxide (R04178, EC 1.3.3.15). Catalysed by protoporphyrinogen/coproporphyrinogen III oxidase: HMPREF0669_01735.
- 3-Phospho-D-glycerate <=> 3-Phospho-D-glyceroyl phosphate. ATP + 3-Phospho-D-glycerate <=> ADP + 3-Phospho-D-glyceroyl phosphate (R01512, EC 2.7.2.3). Catalysed by phosphoglycerate kinase: HMPREF0669_00301.
- 3-Phospho-D-glycerate <=> 3-Phosphonooxypyruvate. 3-Phospho-D-glycerate + NAD+ <=> 3-Phosphonooxypyruvate + NADH + H+ (R01513, EC 1.1.1.95). Catalysed by D-3-phosphoglycerate dehydrogenase / 2-oxoglutarate reductase: HMPREF0669_01300.
- L-Serine <=> Pyruvate. L-Serine <=> Pyruvate + Ammonia (R00220, EC 4.3.1.19). Catalysed by threonine dehydratase: HMPREF0669_00031.
- O-Phospho-L-serine <=> 3-Phosphonooxypyruvate. O-Phospho-L-serine + 2-Oxoglutarate <=> 3-Phosphonooxypyruvate + L-Glutamate (R04173, EC 2.6.1.52). Catalysed by phosphoserine aminotransferase: HMPREF0669_01298.
- 2-Oxo-5-methylthiopentanoic acid <=> Homomethionine. 2-Oxo-5-methylthiopentanoic acid + L-Amino acid <=> Homomethionine + 2-Oxo acid (R08622, EC 2.6.1.-). Catalysed by branched-chain amino acid aminotransferase: HMPREF0669_00454.
- 2-Phospho-D-glycerate <=> Phosphoenolpyruvate. 2-Phospho-D-glycerate <=> Phosphoenolpyruvate + H2O (R00658, EC 4.2.1.11). Catalysed by enolase 1/2/3: HMPREF0669_00833.
- 2-Phospho-D-glycerate <=> 3-Phospho-D-glycerate (R01518, EC 5.4.2.11). Catalysed by 2,3-bisphosphoglycerate-dependent phosphoglycerate mutase: HMPREF0669_01072.
- Ammonia <=> L-Glutamine. L-Glutamine + H2O <=> L-Glutamate + Ammonia (R00256, EC 6.3.5.5). Catalysed by carbamoyl-phosphate synthase large subunit: HMPREF0669_01569; carbamoyl-phosphate synthase small subunit: HMPREF0669_01570.
- CDP-diacylglycerol <=> Phosphatidylserine. CDP-diacylglycerol + L-Serine <=> CMP + Phosphatidylserine (R01800, EC 2.7.8.8). Catalysed by CDP-diacylglycerol---serine O-phosphatidyltransferase: HMPREF0669_01146.
- Phosphatidylserine <=> Phosphatidylethanolamine. Phosphatidylserine <=> Phosphatidylethanolamine + CO2 (R02055, EC 4.1.1.65). Catalysed by phosphatidylserine decarboxylase: HMPREF0669_01145.
- Phosphatidate <=> CDP-diacylglycerol. CTP + Phosphatidate <=> Diphosphate + CDP-diacylglycerol (R01799, EC 2.7.7.41). Catalysed by phosphatidate cytidylyltransferase: HMPREF0669_01234.
- Phosphatidate <=> 1-Acyl-sn-glycerol 3-phosphate. Phosphatidate + CoA <=> 1-Acyl-sn-glycerol 3-phosphate + Acyl-CoA (R02241, EC 2.3.1.51). Catalysed by 1-acyl-sn-glycerol-3-phosphate acyltransferase: HMPREF0669_00145.
- sn-Glycerol 3-phosphate <=> Glycerone phosphate. sn-Glycerol 3-phosphate + NAD+ <=> Glycerone phosphate + NADH + H+ (R00842, EC 1.1.1.94). Catalysed by glycerol-3-phosphate dehydrogenase (NAD(P)+): HMPREF0669_00129.
- sn-Glycerol 3-phosphate <=> Glycerone phosphate. sn-Glycerol 3-phosphate + NADP+ <=> Glycerone phosphate + NADPH + H+ (R00844, EC 1.1.1.94). Catalysed by glycerol-3-phosphate dehydrogenase (NAD(P)+): HMPREF0669_00129.
- D-Ribulose 5-phosphate <=> D-Xylulose 5-phosphate (R01529, EC 5.1.3.1). Catalysed by ribulose-phosphate 3-epimerase: HMPREF0669_00504.
- 2-Polyprenyl-6-methoxy-1,4-benzoquinone <=> 2-Polyprenyl-3-methyl-6-methoxy-1,4-benzoquinone. 2-Polyprenyl-6-methoxy-1,4-benzoquinone + S-Adenosyl-L-methionine <=> 2-Polyprenyl-3-methyl-6-methoxy-1,4-benzoquinone + S-Adenosyl-L-homocysteine (R08774). Catalysed by demethylmenaquinone methyltransferase / 2-methoxy-6-polyprenyl-1,4-benzoquinol methylase: HMPREF0669_00500.
- D-Fructose 6-phosphate <=> D-Fructose 1,6-bisphosphate. ATP + D-Fructose 6-phosphate <=> ADP + D-Fructose 1,6-bisphosphate (R00756, EC 2.7.1.11). Catalysed by 6-phosphofructokinase 1: HMPREF0669_00277.
- D-Fructose 1,6-bisphosphate <=> Glycerone phosphate + D-Glyceraldehyde 3-phosphate (R01068, EC 4.1.2.13). Catalysed by fructose-bisphosphate aldolase, class II: HMPREF0669_01092.
- D-Glyceraldehyde 3-phosphate <=> 3-Phospho-D-glyceroyl phosphate. D-Glyceraldehyde 3-phosphate + Orthophosphate + NAD+ <=> 3-Phospho-D-glyceroyl phosphate + NADH + H+ (R01061, EC 1.2.1.12). Catalysed by glyceraldehyde 3-phosphate dehydrogenase (phosphorylating): HMPREF0669_00383.
- D-Glyceraldehyde 3-phosphate + D-Fructose 6-phosphate <=> D-Erythrose 4-phosphate + D-Xylulose 5-phosphate. D-Fructose 6-phosphate + D-Glyceraldehyde 3-phosphate <=> D-Erythrose 4-phosphate + D-Xylulose 5-phosphate (R01067, EC 2.2.1.1). Catalysed by transketolase: HMPREF0669_00023.
- D-Glyceraldehyde 3-phosphate + Sedoheptulose 7-phosphate <=> D-Xylulose 5-phosphate + D-Ribose 5-phosphate. Sedoheptulose 7-phosphate + D-Glyceraldehyde 3-phosphate <=> D-Ribose 5-phosphate + D-Xylulose 5-phosphate (R01641, EC 2.2.1.1). Catalysed by transketolase: HMPREF0669_00023.
- D-Ribose 5-phosphate <=> 5-Phospho-alpha-D-ribose 1-diphosphate. ATP + D-Ribose 5-phosphate <=> AMP + 5-Phospho-alpha-D-ribose 1-diphosphate (R01049, EC 2.7.6.1). Catalysed by ribose-phosphate pyrophosphokinase: HMPREF0669_00579.
- D-Ribose 5-phosphate <=> D-Ribulose 5-phosphate (R01056, EC 5.3.1.6). Catalysed by ribose 5-phosphate isomerase B: HMPREF0669_00024.
- D-Fructose 6-phosphate <=> D-Fructose 1,6-bisphosphate. D-Fructose 1,6-bisphosphate + H2O <=> D-Fructose 6-phosphate + Orthophosphate (R00762, EC 3.1.3.11). Catalysed by fructose-1,6-bisphosphatase III: HMPREF0669_00240.
- D-Fructose 6-phosphate <=> D-Fructose 1,6-bisphosphate. Diphosphate + D-Fructose 6-phosphate <=> Orthophosphate + D-Fructose 1,6-bisphosphate (R00764, EC 2.7.1.90). Catalysed by diphosphate-dependent phosphofructokinase: HMPREF0669_00083.
- Indole <=> L-Tryptophan. L-Serine + Indole <=> L-Tryptophan + H2O (R00674, EC 4.2.1.20). Catalysed by tryptophan synthase beta chain: HMPREF0669_00148.
- meso-2,6-Diaminoheptanedioate <=> L-2-Amino-6-oxoheptanedioate. meso-2,6-Diaminoheptanedioate + NADP+ + H2O <=> L-2-Amino-6-oxoheptanedioate + Ammonia + NADPH + H+ (R02755, EC 1.4.1.16). Catalysed by diaminopimelate dehydrogenase: HMPREF0669_01219.
- L-Arginine <=> Agmatine. L-Arginine <=> Agmatine + CO2 (R00566, EC 4.1.1.19). Catalysed by arginine decarboxylase: HMPREF0669_01387.
- Agmatine <=> N1-[(S)-3-amino-3-carboxypropyl]agmatine. N1-[(S)-3-amino-3-carboxypropyl]agmatine + NADP+ + H2O <=> Agmatine + L-Aspartate 4-semialdehyde + NADPH + H+ (R13291, EC 1.5.1.55). Catalysed by carboxyaminopropylagmatine dehydrogenase: HMPREF0669_00071.
- N1-[(S)-3-amino-3-carboxypropyl]agmatine <=> N1-(3-Aminopropyl)agmatine. N1-[(S)-3-amino-3-carboxypropyl]agmatine <=> N1-(3-Aminopropyl)agmatine + CO2 (R13284, EC 4.1.1.127). Catalysed by carboxyaminopropylagmatine decarboxylase: HMPREF0669_00348.
- (S)-Malate <=> Fumarate. (S)-Malate <=> Fumarate + H2O (R01082, EC 4.2.1.2). Catalysed by fumarate hydratase, class I: HMPREF0669_00657.
- D-Glucose 1-phosphate <=> alpha-D-Glucose 6-phosphate (R00959, EC 5.4.2.2). Catalysed by phosphoglucomutase: HMPREF0669_00354.
- alpha-D-Glucose 6-phosphate <=> beta-D-Glucose 6-phosphate (R02739, EC 5.3.1.9). Catalysed by glucose-6-phosphate isomerase: HMPREF0669_00130.
- D-Glucono-1,5-lactone 6-phosphate <=> 6-Phospho-D-gluconate. D-Glucono-1,5-lactone 6-phosphate + H2O <=> 6-Phospho-D-gluconate (R02035, EC 3.1.1.31). Catalysed by 6-phosphogluconolactonase: HMPREF0669_01207.
- alpha-D-Glucose 6-phosphate <=> beta-D-Fructose 6-phosphate (R02740, EC 5.3.1.9). Catalysed by glucose-6-phosphate isomerase: HMPREF0669_00130.
- alpha-D-Glucose 6-phosphate <=> D-Fructose 6-phosphate (R13199, EC 5.3.1.9). Catalysed by glucose-6-phosphate isomerase: HMPREF0669_00130.
- D-Glucose 1-phosphate <=> D-Glucose 6-phosphate (R08639, EC 5.4.2.2). Catalysed by phosphoglucomutase: HMPREF0669_00354.
- D-Glucose 6-phosphate <=> D-Glucose. ATP + D-Glucose <=> ADP + D-Glucose 6-phosphate (R00299, EC 2.7.1.2). Catalysed by glucokinase: HMPREF0669_01079, HMPREF0669_01615.
- D-Glucose 6-phosphate <=> D-Fructose 6-phosphate (R00771, EC 5.3.1.9). Catalysed by glucose-6-phosphate isomerase: HMPREF0669_00130.
- Starch <=> D-Glucose 1-phosphate. Starch + Orthophosphate <=> Amylose + D-Glucose 1-phosphate (R02111, EC 2.4.1.1). Catalysed by glycogen phosphorylase: HMPREF0669_01966; 4-alpha-glucanotransferase: HMPREF0669_01043.
- Starch <=> Maltose + Dextrin. Starch <=> Dextrin + Maltose (R02112, EC 3.2.1.1). Catalysed by alpha-amylase: HMPREF0669_00343, HMPREF0669_01193; alpha-amylase: HMPREF0669_00546.
- Maltodextrin <=> Maltose. Maltodextrin + H2O <=> Maltose (R11262, EC 3.2.1.1). Catalysed by alpha-amylase: HMPREF0669_00343, HMPREF0669_01193; alpha-amylase: HMPREF0669_00546.
- Succinate <=> Fumarate. Quinone + Succinate <=> Hydroquinone + Fumarate (R02164, EC 1.3.5.1). Catalysed by succinate dehydrogenase flavoprotein subunit: HMPREF0669_00938; succinate dehydrogenase iron-sulfur subunit: HMPREF0669_00939; succinate dehydrogenase cytochrome b subunit: HMPREF0669_00937.
- L-Threonine <=> 2-Oxobutanoate. L-Threonine <=> 2-Oxobutanoate + Ammonia (R00996, EC 4.3.1.19). Catalysed by threonine dehydratase: HMPREF0669_00031.
- Aminofructose 6-phosphate <=> Iminoerythrose 4-phosphate. Aminofructose 6-phosphate + D-Ribose 5-phosphate <=> Iminoerythrose 4-phosphate + Sedoheptulose 7-phosphate (R06590, EC 2.2.1.1). Catalysed by transketolase: HMPREF0669_00023.
- AMP <=> ADP. ATP + AMP <=> 2 ADP (R00127, EC 2.7.4.3). Catalysed by adenylate kinase: HMPREF0669_01107.
- IMP <=> 1-(5'-Phosphoribosyl)-5-formamido-4-imidazolecarboxamide. IMP + H2O <=> 1-(5'-Phosphoribosyl)-5-formamido-4-imidazolecarboxamide (R01127, EC 3.5.4.10). Catalysed by phosphoribosylaminoimidazolecarboxamide formyltransferase / IMP cyclohydrolase: HMPREF0669_01102.
- IMP <=> Xanthosine 5'-phosphate. IMP + NAD+ + H2O <=> Xanthosine 5'-phosphate + NADH + H+ (R01130, EC 1.1.1.205). Catalysed by IMP dehydrogenase: HMPREF0669_01253.
- Xanthosine 5'-phosphate <=> Xanthine. Xanthosine 5'-phosphate + Diphosphate <=> Xanthine + 5-Phospho-alpha-D-ribose 1-diphosphate (R02142, EC 2.4.2.22, 2.4.2.8). Catalysed by hypoxanthine phosphoribosyltransferase: HMPREF0669_01106; xanthine phosphoribosyltransferase: HMPREF0669_01580.
- Xanthosine 5'-phosphate <=> Xanthosine. Xanthosine 5'-phosphate + H2O <=> Xanthosine + Orthophosphate (R02719, EC 3.1.3.5). Catalysed by 5'-nucleotidase: HMPREF0669_01479; 5'/3'-nucleotidase: HMPREF0669_01936.
- Xanthosine <=> Xanthine. Xanthosine + Orthophosphate <=> Xanthine + alpha-D-Ribose 1-phosphate (R02297, EC 2.4.2.1). Catalysed by purine-nucleoside phosphorylase: HMPREF0669_01603.
- L-Asparagine <=> L-Aspartate. ATP + L-Aspartate + Ammonia <=> AMP + Diphosphate + L-Asparagine (R00483, EC 6.3.1.1). Catalysed by aspartate--ammonia ligase: HMPREF0669_00135.
- L-Asparagine <=> L-Aspartate. L-Asparagine + H2O <=> L-Aspartate + Ammonia (R00485, EC 3.5.1.1). Catalysed by L-asparaginase: HMPREF0669_00543.
- 5-Phosphoribosylamine <=> 5-Phospho-alpha-D-ribose 1-diphosphate. 5-Phosphoribosylamine + Diphosphate + L-Glutamate <=> L-Glutamine + 5-Phospho-alpha-D-ribose 1-diphosphate + H2O (R01072, EC 2.4.2.14). Catalysed by amidophosphoribosyltransferase: HMPREF0669_01571.
- L-Leucine <=> 4-Methyl-2-oxopentanoate. L-Leucine + 2-Oxoglutarate <=> 4-Methyl-2-oxopentanoate + L-Glutamate (R01090, EC 2.6.1.42). Catalysed by branched-chain amino acid aminotransferase: HMPREF0669_00454.
- alpha-D-Glucose <=> beta-D-Glucose (R01602, EC 5.1.3.3). Catalysed by aldose 1-epimerase: HMPREF0669_00313.
- beta-D-Glucose <=> beta-D-Glucose 6-phosphate. ATP + beta-D-Glucose <=> ADP + beta-D-Glucose 6-phosphate (R01600, EC 2.7.1.2). Catalysed by glucokinase: HMPREF0669_01079, HMPREF0669_01615.
- alpha-D-Glucose <=> alpha-D-Glucose 6-phosphate. ATP + alpha-D-Glucose <=> ADP + alpha-D-Glucose 6-phosphate (R01786, EC 2.7.1.2). Catalysed by glucokinase: HMPREF0669_01079, HMPREF0669_01615.
- 5-Phosphoribosylamine <=> 5'-Phosphoribosylglycinamide. ATP + 5-Phosphoribosylamine + Glycine <=> ADP + Orthophosphate + 5'-Phosphoribosylglycinamide (R04144, EC 6.3.4.13). Catalysed by phosphoribosylamine---glycine ligase: HMPREF0669_01663.
- 5'-Phosphoribosyl-N-formylglycinamide <=> 2-(Formamido)-N1-(5'-phosphoribosyl)acetamidine. ATP + 5'-Phosphoribosyl-N-formylglycinamide + L-Glutamine + H2O <=> ADP + Orthophosphate + 2-(Formamido)-N1-(5'-phosphoribosyl)acetamidine + L-Glutamate (R04463, EC 6.3.5.3). Catalysed by phosphoribosylformylglycinamidine synthase: HMPREF0669_00622.
- 2-(Formamido)-N1-(5'-phosphoribosyl)acetamidine <=> Aminoimidazole ribotide. ATP + 2-(Formamido)-N1-(5'-phosphoribosyl)acetamidine <=> ADP + Orthophosphate + Aminoimidazole ribotide (R04208, EC 6.3.3.1). Catalysed by phosphoribosylformylglycinamidine cyclo-ligase: HMPREF0669_00498.
- 5-Carboxyamino-1-(5-phospho-D-ribosyl)imidazole <=> 1-(5-Phospho-D-ribosyl)-5-amino-4-imidazolecarboxylate (R07405, EC 5.4.99.18). Catalysed by 5-(carboxyamino)imidazole ribonucleotide mutase: HMPREF0669_00609.
- 1-(5-Phospho-D-ribosyl)-5-amino-4-imidazolecarboxylate <=> 1-(5'-Phosphoribosyl)-5-amino-4-(N-succinocarboxamide)-imidazole. ATP + 1-(5-Phospho-D-ribosyl)-5-amino-4-imidazolecarboxylate + L-Aspartate <=> ADP + Orthophosphate + 1-(5'-Phosphoribosyl)-5-amino-4-(N-succinocarboxamide)-imidazole (R04591, EC 6.3.2.6). Catalysed by phosphoribosylaminoimidazole-succinocarboxamide synthase: HMPREF0669_00501.
- 1-(5'-Phosphoribosyl)-5-amino-4-(N-succinocarboxamide)-imidazole <=> 1-(5'-Phosphoribosyl)-5-amino-4-imidazolecarboxamide. 1-(5'-Phosphoribosyl)-5-amino-4-(N-succinocarboxamide)-imidazole <=> Fumarate + 1-(5'-Phosphoribosyl)-5-amino-4-imidazolecarboxamide (R04559, EC 4.3.2.2). Catalysed by adenylosuccinate lyase: HMPREF0669_01849.
- 1-(5'-Phosphoribosyl)-5-amino-4-imidazolecarboxamide <=> 1-(5'-Phosphoribosyl)-5-formamido-4-imidazolecarboxamide. 10-Formyltetrahydrofolate + 1-(5'-Phosphoribosyl)-5-amino-4-imidazolecarboxamide <=> Tetrahydrofolate + 1-(5'-Phosphoribosyl)-5-formamido-4-imidazolecarboxamide (R04560, EC 2.1.2.3). Catalysed by phosphoribosylaminoimidazolecarboxamide formyltransferase / IMP cyclohydrolase: HMPREF0669_01102.
- 5'-Phosphoribosylglycinamide <=> 5'-Phosphoribosyl-N-formylglycinamide. Formate + ATP + 5'-Phosphoribosylglycinamide <=> ADP + Orthophosphate + 5'-Phosphoribosyl-N-formylglycinamide (R06974, EC 6.3.1.21). Catalysed by phosphoribosylglycinamide formyltransferase 2: HMPREF0669_00448.
- 2-Octaprenyl-6-methoxy-1,4-benzoquinone <=> 2-Octaprenyl-3-methyl-6-methoxy-1,4-benzoquinone. 2-Octaprenyl-6-methoxy-1,4-benzoquinone + S-Adenosyl-L-methionine <=> 2-Octaprenyl-3-methyl-6-methoxy-1,4-benzoquinone + S-Adenosyl-L-homocysteine (R04990). Catalysed by demethylmenaquinone methyltransferase / 2-methoxy-6-polyprenyl-1,4-benzoquinol methylase: HMPREF0669_00500.
- UDP-glucose <=> Amylose. UDP-glucose + Amylose <=> UDP + Amylose (R00292, EC 2.4.1.11). Catalysed by glycogen synthase: HMPREF0669_00547.

## Other genes on the map
- HMPREF0669_00467: pyruvate, phosphate dikinase [K01006; EC 2.7.9.1]
- HMPREF0669_00018: hypothetical protein [K12251; EC 3.5.1.53]

The pathway described above: Biosynthesis of secondary metabolites - Prevotella sp. oral taxon 299
KEGG pathway pro01110

## Modules complete in this genome
- dTDP-L-Rha biosynthesis, Glc-1P => dTDP-L-Rha (M00793)

## Related pathways
- Glycolysis / Gluconeogenesis; Citrate cycle (TCA cycle); Pentose phosphate pathway; Ubiquinone and other terpenoid-quinone biosynthesis; Arginine biosynthesis; Purine metabolism; Alanine, aspartate and glutamate metabolism; Glycine, serine and threonine metabolism; Monobactam biosynthesis; Cysteine and methionine metabolism; Valine, leucine and isoleucine degradation; Valine, leucine and isoleucine biosynthesis; Lysine biosynthesis; Phenylalanine, tyrosine and tryptophan biosynthesis; Novobiocin biosynthesis; Cyanoamino acid metabolism; Starch and sucrose metabolism; Streptomycin biosynthesis; Polyketide sugar unit biosynthesis; Acarbose and validamycin biosynthesis; Glycerophospholipid metabolism; Glyoxylate and dicarboxylate metabolism; Butanoate metabolism; Riboflavin metabolism; Pantothenate and CoA biosynthesis; Porphyrin metabolism; Terpenoid backbone biosynthesis
